One subsystem of YL45 (AGStecher/OMM12-Resource), a genome-scale metabolic model of Turicimonas muris: 8 reactions and 4 genes.

1. 5,10-methylenetetrahydrofolate:NADP+ oxidoreductase, EC 1.5.1.5
   NADP + 5-10-Methylenetetrahydrofolate ⇌ NADPH + 5-10-Methenyltetrahydrofolate  (cytosol)
   Genes: QQQ97099_1
   KEGG R01220; MetaNetX MNXR101749

2. 5,10-Methenyltetrahydrofolate 5-hydrolase(decyclizing), EC 3.5.4.9
   H2O + 5-10-Methenyltetrahydrofolate ⇌ H+ + 10-Formyltetrahydrofolate  (cytosol)
   Genes: QQQ97099_1
   KEGG R01655; MetaNetX MNXR101748

3. 5-Formiminotetrahydrofolate ammonia-lyase (cyclizing), EC 4.3.1.4
   2 H+ + 5-Formiminotetrahydrofolate → NH3 + 5-10-Methenyltetrahydrofolate  (cytosol)
   Genes: QQQ97797_1
   KEGG R02302; MetaNetX MNXR99667

4. L-serine ammonia-lyase, EC 4.3.1.19, 4.2.1.16
   L-Serine → Pyruvate + NH3  (cytosol)
   Genes: QQQ97790_1
   KEGG R00220, R00223; MetaNetX MNXR104339

5. L-Serine hydro-lyase (deaminating), EC 4.3.1.17, 4.2.1.13
   L-Serine ⇌ H2O + Dehydroalanine  (cytosol)
   KEGG R00590; MetaNetX MNXR104344

6. 2-Aminoacrylate aminohydrolase, EC 4.3.1.17, 4.2.1.13
   H2O + Dehydroalanine → Pyruvate + NH3  (cytosol)
   KEGG R08698; MetaNetX MNXR94778

7. 5,10-Methylenetetrahydrofolate:glycine hydroxymethyltransferase, EC 2.1.2.1
   H2O + Glycine + 5-10-Methylenetetrahydrofolate ⇌ L-Serine + Tetrahydrofolate  (cytosol)
   Genes: QQQ95961_1
   KEGG R00945; MetaNetX MNXR100142

8. 5,10-methylenetetrahydromethanopterin:glycine hydroxymethyltransferase, EC 2.1.2.1
   L-Serine + H4MPT → H2O + Glycine + 5,10-Methylenetetrahydromethanopterin  (cytosol)
   Genes: QQQ95961_1 Closed in the default model.

Subsystem: purine nucleobases degradation II (anaerobic)